Organism: Mus musculus
Category: Metabolic
Propagated by homology from PW040230

Summary:
A triglyceride (TG, triacylglycerol, TAG, or triacylglyceride) is an ester derived from glycerol and three fatty acids. Triglycerides are the main constituents of body fat in humans and other animals, as well as vegetable fat. They are also present in the blood to enable the bidirectional transference of adipose fat and blood glucose from the liver, and are a major component of human skin oils. (Wikipedia) De novo biosynthesis of triglycerides is also known as the phosphatidic acid pathway, and it is mainly associated with the liver and adipose tissue. All membrane-localized enzymes are coloured dark green in the image. First, dihydroxyacetone phosphate (or glycerone phosphate) from glycolysis is used by the cytosolic enzyme glycerol-3-phosphate dehydrogenase [NAD(+)] to synthesize sn-glycerol 3-phosphate. Second, the mitochondrial outer membrane enzyme glycerol-3-phosphate acyltransferase esterifies an acyl-group to the sn-1 position of sn-glycerol 3-phosphate to form 1-acyl-sn-glycerol 3-phosphate (lysophosphatidic acid or LPA). The next three steps are localized to the endoplasmic reticulum membrane. The enzyme 1-acyl-sn-glycerol-3-phosphate acyltransferase converts LPA into phosphatidic acid (1,2-diacyl-sn-glycerol 3-phosphate) by esterifying an acyl-group to the sn-2 position of the glycerol backbone. Next, magnesium-dependent phosphatidate phosphatase catalyzes the conversion of phosphatidic acid into diacylglycerol. Last, the enzyme diacylglycerol O-acyltransferase synthesizes triacylglycerol from diacylglycerol and a fatty acyl-CoA.

Reactions among these elements:
1. Dihydroxyacetone phosphate + NADH => Glycerol 3-phosphate + NAD; catalysed by Glycerol-3-phosphate dehydrogenase [NAD(+)], cytoplasmic (Gpd1)
2. Anteisopentacosanoyl-CoA + Glycerol 3-phosphate => Coenzyme A + LysoPA(a-25:0/0:0); catalysed by Glycerol-3-phosphate acyltransferase (Gpam)
3. LysoPA(a-25:0/0:0) + Isotetradecanoyl-CoA => Coenzyme A + PA(a-25:0/i-14:0); catalysed by 1-Acyl-sn-glycerol-3-phosphate acyltransferase (Agpat2)
4. PA(a-25:0/i-14:0) + Water => DG(a-25:0/i-14:0/0:0) + Phosphate; catalysed by Phosphatidate phosphatase (Lpin1)
5. DG(a-25:0/i-14:0/0:0) + Heneicosanoyl-CoA => TG(a-25:0/i-14:0/21:0) + Coenzyme A; catalysed by Diacylglycerol O-acyltransferase

Proteins:
Glycerol-3-phosphate dehydrogenase [NAD(+)], cytoplasmic (Gpd1, P13707)

Metabolites:
Anteisopentacosanoyl-CoA; Coenzyme A; DG(a-25:0/i-14:0/0:0); Dihydroxyacetone phosphate; Glycerol 3-phosphate; Heneicosanoyl-CoA; Hydrogen Ion; Isotetradecanoyl-CoA; LysoPA(a-25:0/0:0); NAD; NADH; PA(a-25:0/i-14:0); Phosphate; TG(a-25:0/i-14:0/21:0); Water

Pathway: De Novo Triacylglycerol Biosynthesis TG(a-25:0/i-14:0/21:0) (PW148761)